One subsystem of AGORA2 Escherichia coli 93 001, a genome-scale metabolic model of Escherichia coli 93 001, version 2.01: 30 reactions and 33 genes.

1. 3-deoxy-D-manno-octulosonic-acid 8-phosphate synthease, reversible, EC 2.5.1.55
   D-Arabinose 5-phosphate + Water + Phosphoenolpyruvate <-> 3-Deoxy-D-manno-octulosonate 8-phosphate + hydrogenphosphate  (cytosol)
   Genes: EC93001_RS10165

2. 3-deoxy-manno-octulosonate-8-phosphatase, EC 3.1.3.45
   Water + 3-Deoxy-D-manno-octulosonate 8-phosphate -> 3-Deoxy-D-manno-2-octulosonate + hydrogenphosphate  (cytosol)
   Genes: EC93001_RS22165

3. 3-deoxy-manno-octulosonate cytidylyltransferase, EC 2.7.7.38
   CTP + 3-Deoxy-D-manno-2-octulosonate -> CMP-3-deoxy-D-manno-octulosonate + Diphosphate  (cytosol)
   Genes: (EC93001_RS06585 or WP_000011613.1) or (EC93001_RS11745 or EC93001_RS02130 or WP_000890958.1 or WP_000922446.1)

4. 3-deoxy-D-manno-octulosonic acid transferase, EC 2.4.99.13
   CMP-3-deoxy-D-manno-octulosonate + KDO-lipid IV(A) <-> CMP + proton + KDO(2)-lipid IV(A)  (cytosol)

5. Endotoxin Synthesis (lauroyl transferase), EC 2.3.1.-
   Dodecanoyl-ACP (n-C12:0ACP) + KDO(2)-lipid IV(A) -> acyl carrier protein + KDO(2)-lipid IV(A) with laurate  (cytosol)
   Genes: EC93001_RS00285 or EC93001_RS08635 or EC93001_RS17915 or EC93001_RS14350

6. Endotoxin Synthesis (myristoyl transferase), EC 2.3.1.-
   KDO(2)-lipid IV(A) with laurate + Myristoyl-ACP (n-C14:0ACP) -> acyl carrier protein + KDO(2)-lipid (A)  (cytosol)

7. heptosyltransferase I (LPS core synthesis), EC 2.4.1.-
   ADP-L-glycero-D-manno-heptose + KDO(2)-lipid (A) -> ADP + proton + heptosyl-kdo2-lipidA  (cytosol)
   Genes: EC93001_RS24410

8. heptosyltransferase II (LPS core synthesis), EC 2.4.1.-
   ADP-L-glycero-D-manno-heptose + heptosyl-kdo2-lipidA -> ADP + proton + heptosyl-heptosyl-kdo2-lipidA  (cytosol)
   Genes: EC93001_RS24405

9. LPS heptose kinase I (LPS core synthesis), EC 2.7.1.166
   ATP + heptosyl-heptosyl-kdo2-lipidA -> ADP + proton + phospho-heptosyl-heptosyl-kdo2-lipidA  (cytosol)
   Genes: EC93001_RS24440

10. heptosyltransferase III (LPS core synthesis), EC 2.4.1.-
   ADP-L-glycero-D-manno-heptose + phospho-heptosyl-heptosyl-kdo2-lipidA -> ADP + proton + heptosyl-phospho-heptosyl-heptosyl-kdo2-lipidA  (cytosol)
   Genes: EC93001_RS24450

11. LPS heptose kinase II (LPS core synthesis), EC 2.7.1.167
   ATP + heptosyl-phospho-heptosyl-heptosyl-kdo2-lipidA -> ADP + proton + phospho-heptosyl-phospho-heptosyl-heptosyl-kdo2-lipidA  (cytosol)
   Genes: EC93001_RS24430

12. 3-deoxy-D-manno-octulosonic acid transferase III (LPS core biosynthesis), EC 2.4.99.12
   CMP-3-deoxy-D-manno-octulosonate + phospho-heptosyl-phospho-heptosyl-heptosyl-kdo2-lipidA -> CMP + proton + kdo-phospho-heptosyl-phospho-heptosyl-heptosyl-kdo2-lipidA  (cytosol)

13. rhamnosyltransferase I (LPS core biosynthesis), EC 2.4.1.-
   dTDP-L-rhamnose + kdo-phospho-heptosyl-phospho-heptosyl-heptosyl-kdo2-lipidA -> dTDP + proton + inner core oligosaccharide lipid A (E coli)  (cytosol)

14. glucosyltransferase I (LPS core synthesis), EC 2.4.1.-
   inner core oligosaccharide lipid A (E coli) + UDPglucose -> glucosyl-inner core oligosaccharide lipid A + proton + UDP  (cytosol)
   Genes: EC93001_RS24445

15. galactosyltransferase I (LPS core synthesis), EC 2.4.1.-
   glucosyl-inner core oligosaccharide lipid A + UDPglucose -> galactosyl-glucosyl-inner core oligosaccharide lipid A + proton + UDP  (cytosol)

16. glucosyltransferase II (LPS core synthesis), EC 2.4.1.-
   galactosyl-glucosyl-inner core oligosaccharide lipid A + UDPglucose -> glucosyl-galactosyl-glucosyl-inner core oligosaccharide lipid A + proton + UDP  (cytosol)
   Genes: EC93001_RS24435

17. glucosyltransferase III (LPS core synthesis), EC 2.4.1.-
   glucosyl-galactosyl-glucosyl-inner core oligosaccharide lipid A + UDPglucose -> glucosyl-glucosyl-galactosyl-glucosyl-inner core oligosaccharide lipid A + proton + UDP  (cytosol)

18. heptosyltransferase IV (LPS core synthesis), EC 2.4.1.56
   ADP-L-glycero-D-manno-heptose + glucosyl-glucosyl-galactosyl-glucosyl-inner core oligosaccharide lipid A -> ADP + core oligosaccharide lipid A + proton  (cytosol)
   Genes: EC93001_RS24420

19. 3-deoxy-D-manno-octulosonic acid transferase, EC 2.4.99.12
   CMP-3-deoxy-D-manno-octulosonate + 2,3,23-Tetrakis(beta-hydroxymyristoyl)-D-glucosaminyl-1,6-beta-D-glucosamine 1,4-bisphosphate -> CMP + proton + KDO-lipid IV(A)  (cytosol)

20. sedoheptulose 7-phosphate isomerase (reversible), EC 5.3.1.-
   Sedoheptulose 7-phosphate <-> D-Glycero-D-manno-heptose 7-phosphate  (cytosol)

21. D-glycero-D-manno-heptose 7-phosphate kinase, EC 2.7.1.167, 2.7.7.70
   ATP + D-Glycero-D-manno-heptose 7-phosphate -> ADP + D-Glycero-D-manno-heptose 1,7-bisphosphate + proton  (cytosol)

22. D-glycero-D-manno-heptose 1,7-bisphosphate phosphatase, EC 3.1.3.82, 3.1.3.83
   D-Glycero-D-manno-heptose 1,7-bisphosphate + Water -> D-Glycero-D-manno-heptose 1-phosphate + hydrogenphosphate  (cytosol)
   Genes: EC93001_RS02260 or WP_001302045.1

23. D-glycero-D-manno-hepose 1-phosphate adenyltransferase, EC 2.7.1.167, 2.7.7.70
   ATP + D-Glycero-D-manno-heptose 1-phosphate + proton -> ADP-D-glycero-D-manno-heptose + Diphosphate  (cytosol)

24. ADP-D-glycero-D-manno-heptose epimerase, EC 5.1.3.20
   ADP-D-glycero-D-manno-heptose -> ADP-L-glycero-D-manno-heptose  (cytosol)
   Genes: EC93001_RS24400 or (WP_001301833.1 or WP_010917885.1)

25. dTDP-4-dehydrorhamnose reductase, reversible, EC 1.1.1.133
   dTDP-4-dehydro-6-deoxy-L-mannose(2-) + proton + Nicotinamide adenine dinucleotide phosphate - reduced <-> dTDP-L-rhamnose + Nicotinamide adenine dinucleotide phosphate  (cytosol)

26. UDP-3-O-acetylglucosamine deacetylase, EC 3.5.1.108
   Water + UDP-3-O-(3-hydroxytetradecanoyl)-N-acetylglucosamine -> Acetate + UDP-3-O-(3-hydroxytetradecanoyl)-D-glucosamine  (cytosol)
   Genes: WP_000595482.1 or EC93001_RS01740

27. UDP-3-O-(3-hydroxymyristoyl)glucosamine acyltransferase, EC 2.3.1.191
   (R)-3-Hydroxytetradecanoyl-[acyl-carrier protein] + UDP-3-O-(3-hydroxytetradecanoyl)-D-glucosamine -> acyl carrier protein + proton + UDP-2,3-bis(3-hydroxytetradecanoyl)glucosamine  (cytosol)
   Genes: EC93001_RS02150

28. Lipid A disaccaride synthase, EC 2.4.1.182
   2,3-Bis(3-hydroxytetradecanoyl)-beta-D-glucosaminyl 1-phosphate + UDP-2,3-bis(3-hydroxytetradecanoyl)glucosamine -> proton + Lipid A Disaccharide + UDP  (cytosol)
   Genes: EC93001_RS02165 or WP_000139661.1

29. Tetraacyldisaccharide 4kinase, EC 2.7.1.130
   ATP + Lipid A Disaccharide -> ADP + proton + 2,3,23-Tetrakis(beta-hydroxymyristoyl)-D-glucosaminyl-1,6-beta-D-glucosamine 1,4-bisphosphate  (cytosol)
   Genes: EC93001_RS06570 or WP_000570541.1

30. UDP-sugar hydrolase, EC 3.6.1.45
   Water + UDP-2,3-bis(3-hydroxytetradecanoyl)glucosamine -> 2 proton + 2,3-Bis(3-hydroxytetradecanoyl)-beta-D-glucosaminyl 1-phosphate + UMP  (cytosol)
   Genes: EC93001_RS04305

Subsystem: Lipopolysaccharide biosynthesis